One subsystem of EMBL GEMs Thiobacillus denitrificans ATCC 25259, a genome-scale metabolic model of Thiobacillus denitrificans ATCC 25259: 8 reactions and 9 genes.
The model file names no subsystems; reactions are grouped by the subsystem or pathway that their identifiers have in BiGG, VMH, KEGG or MetaCyc, so a group may be only a fragment of its pathway.

reaction | equation | compartment | EC | gene rule | PMID
Acetate kinase | Acetate + ATP ⇌ Acetyl phosphate + ADP | cytosol | 2.7.2.15 | WP_011311287.1 or WP_011311344.1 | -
Phosphotransacetylase | Acetyl-CoA + Phosphate ⇌ Acetyl phosphate + CoA | cytosol | 2.3.1.8 | - | -
Acetyl-CoA synthetase | Acetate + ATP + CoA → Acetyl-CoA + AMP + Diphosphate | cytosol | 6.2.1.1 | WP_011311016.1 | -
Oxaloacetate decarboxylase | H+ + Oxaloacetate → CO2 + Pyruvate | cytosol | 4.1.1.3 | WP_011312068.1 | -
Pyruvate flavodoxin oxidoreductase | CoA + H+ + Pyruvate + Flavodoxin (oxidized) - obsolete → Acetyl-CoA + CO2 + Flavodoxin (reduced) - obsolete | cytosol | 1.2.7.-, 1.2.7.1 | (WP_011311436.1 and WP_011312610.1) or (WP_011311436.1 and WP_011312664.1) | -
Pyruvate synthase | CoA + 2 Flavodoxin semi oxidized + Pyruvate → Acetyl-CoA + CO2 + 2 Flavodoxin reduced + H+ | cytosol | - | WP_049750257.1 | -
Alcohol dehydrogenase  reverse rxn  acetaldehyde   ethanol | Acetaldehyde + H+ + NADH → Ethanol + NAD+ | cytosol | 1.1.1.71 | WP_011312279.1 | -
Alcohol dehydrogenase (ethanol) | Ethanol + NAD+ ⇌ Acetaldehyde + H+ + NADH | cytosol | 1.1.1.71 | WP_011312279.1 | -

Subsystem: Pyruvate metabolism